Acarbose and validamycin biosynthesis - Lawsonia intracellularis PHE/MN1-00
KEGG pathway lip00525
Organism: Lawsonia intracellularis PHE/MN1-00 (Prokaryotes > Bacteria > Thermodesulfobacteriota > Lawsonia)
The steps and any description are KEGG's general ones. This genome's genes are matched to them by orthology.
Class: Metabolism > Biosynthesis of other secondary metabolites

## Reactions
  D-Glucose 1-phosphate => dTDP-glucose. dTTP + D-Glucose 1-phosphate <=> Diphosphate + dTDP-glucose (R02328, EC 2.7.7.24). Catalysed by glucose-1-phosphate thymidylyltransferase: LI0577.
  dTDP-glucose => dTDP-4-oxo-6-deoxy-D-glucose. dTDP-glucose <=> dTDP-4-oxo-6-deoxy-D-glucose + H2O (R06513, EC 4.2.1.46). Catalysed by dTDP-glucose 4,6-dehydratase: rfbB (LI1066).
